# Metabolic pathways - Blastochloris viridis (part 1 of 7)
KEGG pathway bvr01100
Organism: Blastochloris viridis (Prokaryotes > Bacteria > Alphaproteobacteria > Blastochloris)
Genes are placed on KEGG's reference pathway by orthology. The organism may not use every step.
Class: Pathway map

[Fatty acid biosynthesis, elongation (module M00083, complete in this genome)]
Step 1: Acetyl-[acyl-carrier protein] + Malonyl-[acyl-carrier protein] <=> Acetoacetyl-[acp]. Acetyl-[acyl-carrier protein] + Malonyl-[acyl-carrier protein] <=> Acetoacetyl-[acp] + CO2 + Acyl-carrier protein (R04355, EC 2.3.1.179, 2.3.1.41). Catalysed by 3-oxoacyl-[acyl-carrier-protein] synthase I: BVIR_3153; 3-oxoacyl-[acyl-carrier-protein] synthase II: BVIR_1054, BVIR_1055, BVIR_345, BVIR_675.
Step 2: Acetoacetyl-[acp] <=> (3R)-3-Hydroxybutanoyl-[acyl-carrier protein]. (3R)-3-Hydroxybutanoyl-[acyl-carrier protein] + NADP+ <=> Acetoacetyl-[acp] + NADPH + H+ (R04533, EC 1.1.1.100). Catalysed by 3-oxoacyl-[acyl-carrier protein] reductase: BVIR_1053, BVIR_2998, BVIR_332, BVIR_673.
Step 3: (3R)-3-Hydroxybutanoyl-[acyl-carrier protein] <=> But-2-enoyl-[acyl-carrier protein]. (3R)-3-Hydroxybutanoyl-[acyl-carrier protein] <=> But-2-enoyl-[acyl-carrier protein] + H2O (R04428, EC 4.2.1.59). Catalysed by 3-hydroxyacyl-[acyl-carrier protein] dehydratase / trans-2-decenoyl-[acyl-carrier protein] isomerase: BVIR_3152; 3-hydroxyacyl-[acyl-carrier-protein] dehydratase: BVIR_1056, BVIR_2427.
Step 4: But-2-enoyl-[acyl-carrier protein] <=> Butyryl-[acp]. Butyryl-[acp] + NAD+ <=> But-2-enoyl-[acyl-carrier protein] + NADH + H+ (R04429, EC 1.3.1.9). Catalysed by enoyl-[acyl-carrier protein] reductase I: BVIR_1962, BVIR_3154. Alternatively: Butyryl-[acp] + NADP+ <=> But-2-enoyl-[acyl-carrier protein] + NADPH + H+ (R04430, EC 1.3.1.10). Catalysed by enoyl-[acyl-carrier protein] reductase I: BVIR_1962, BVIR_3154.
Step 5: Butyryl-[acp] + Malonyl-[acyl-carrier protein] <=> 3-Oxohexanoyl-[acp]. Butyryl-[acp] + Malonyl-[acyl-carrier protein] <=> 3-Oxohexanoyl-[acp] + CO2 + Acyl-carrier protein (R04952, EC 2.3.1.179, 2.3.1.41). Catalysed by 3-oxoacyl-[acyl-carrier-protein] synthase I: BVIR_3153; 3-oxoacyl-[acyl-carrier-protein] synthase II: BVIR_1054, BVIR_1055, BVIR_345, BVIR_675.
Step 6: 3-Oxohexanoyl-[acp] <=> (3R)-3-Hydroxyhexanoyl-[acyl-carrier protein]. (3R)-3-Hydroxyhexanoyl-[acyl-carrier protein] + NADP+ <=> 3-Oxohexanoyl-[acp] + NADPH + H+ (R04953, EC 1.1.1.100). Catalysed by 3-oxoacyl-[acyl-carrier protein] reductase: BVIR_1053, BVIR_2998, BVIR_332, BVIR_673.
Step 7: (3R)-3-Hydroxyhexanoyl-[acyl-carrier protein] <=> trans-Hex-2-enoyl-[acp]. (3R)-3-Hydroxyhexanoyl-[acyl-carrier protein] <=> trans-Hex-2-enoyl-[acp] + H2O (R04954, EC 4.2.1.59). Catalysed by 3-hydroxyacyl-[acyl-carrier protein] dehydratase / trans-2-decenoyl-[acyl-carrier protein] isomerase: BVIR_3152; 3-hydroxyacyl-[acyl-carrier-protein] dehydratase: BVIR_1056, BVIR_2427.
Step 8: trans-Hex-2-enoyl-[acp] <=> Hexanoyl-[acp]. Hexanoyl-[acp] + NAD+ <=> trans-Hex-2-enoyl-[acp] + NADH + H+ (R04955, EC 1.3.1.9). Catalysed by enoyl-[acyl-carrier protein] reductase I: BVIR_1962, BVIR_3154. Alternatively: Hexanoyl-[acp] + NADP+ <=> trans-Hex-2-enoyl-[acp] + NADPH + H+ (R04956, EC 1.3.1.10). Catalysed by enoyl-[acyl-carrier protein] reductase I: BVIR_1962, BVIR_3154.
Step 9: Hexanoyl-[acp] + Malonyl-[acyl-carrier protein] <=> 3-Oxooctanoyl-[acp]. Hexanoyl-[acp] + Malonyl-[acyl-carrier protein] <=> 3-Oxooctanoyl-[acp] + CO2 + Acyl-carrier protein (R04957, EC 2.3.1.179, 2.3.1.41). Catalysed by 3-oxoacyl-[acyl-carrier-protein] synthase I: BVIR_3153; 3-oxoacyl-[acyl-carrier-protein] synthase II: BVIR_1054, BVIR_1055, BVIR_345, BVIR_675.
Step 10: 3-Oxooctanoyl-[acp] <=> (3R)-3-Hydroxyoctanoyl-[acyl-carrier protein]. (3R)-3-Hydroxyoctanoyl-[acyl-carrier protein] + NADP+ <=> 3-Oxooctanoyl-[acp] + NADPH + H+ (R04536, EC 1.1.1.100). Catalysed by 3-oxoacyl-[acyl-carrier protein] reductase: BVIR_1053, BVIR_2998, BVIR_332, BVIR_673.
Step 11: (3R)-3-Hydroxyoctanoyl-[acyl-carrier protein] <=> trans-Oct-2-enoyl-[acp]. (3R)-3-Hydroxyoctanoyl-[acyl-carrier protein] <=> trans-Oct-2-enoyl-[acp] + H2O (R04537, EC 4.2.1.59). Catalysed by 3-hydroxyacyl-[acyl-carrier protein] dehydratase / trans-2-decenoyl-[acyl-carrier protein] isomerase: BVIR_3152; 3-hydroxyacyl-[acyl-carrier-protein] dehydratase: BVIR_1056, BVIR_2427.
Step 12: trans-Oct-2-enoyl-[acp] <=> Octanoyl-[acp]. Octanoyl-[acp] + NAD+ <=> trans-Oct-2-enoyl-[acp] + NADH + H+ (R04958, EC 1.3.1.9). Catalysed by enoyl-[acyl-carrier protein] reductase I: BVIR_1962, BVIR_3154. Alternatively: Octanoyl-[acp] + NADP+ <=> trans-Oct-2-enoyl-[acp] + NADPH + H+ (R04959, EC 1.3.1.10). Catalysed by enoyl-[acyl-carrier protein] reductase I: BVIR_1962, BVIR_3154.
Step 13: Octanoyl-[acp] + Malonyl-[acyl-carrier protein] <=> 3-Oxodecanoyl-[acp]. Octanoyl-[acp] + Malonyl-[acyl-carrier protein] <=> 3-Oxodecanoyl-[acp] + CO2 + Acyl-carrier protein (R04960, EC 2.3.1.179, 2.3.1.41). Catalysed by 3-oxoacyl-[acyl-carrier-protein] synthase I: BVIR_3153; 3-oxoacyl-[acyl-carrier-protein] synthase II: BVIR_1054, BVIR_1055, BVIR_345, BVIR_675.
Step 14: 3-Oxodecanoyl-[acp] <=> (3R)-3-Hydroxydecanoyl-[acyl-carrier protein]. (3R)-3-Hydroxydecanoyl-[acyl-carrier protein] + NADP+ <=> 3-Oxodecanoyl-[acp] + NADPH (R04534, EC 1.1.1.100). Catalysed by 3-oxoacyl-[acyl-carrier protein] reductase: BVIR_1053, BVIR_2998, BVIR_332, BVIR_673.
Step 15: (3R)-3-Hydroxydecanoyl-[acyl-carrier protein] <=> trans-Dec-2-enoyl-[acp]. (3R)-3-Hydroxydecanoyl-[acyl-carrier protein] <=> trans-Dec-2-enoyl-[acp] + H2O (R04535, EC 4.2.1.59). Catalysed by 3-hydroxyacyl-[acyl-carrier protein] dehydratase / trans-2-decenoyl-[acyl-carrier protein] isomerase: BVIR_3152; 3-hydroxyacyl-[acyl-carrier-protein] dehydratase: BVIR_1056, BVIR_2427.
Step 16: trans-Dec-2-enoyl-[acp] <=> Decanoyl-[acp]. Decanoyl-[acp] + NAD+ <=> trans-Dec-2-enoyl-[acp] + NADH + H+ (R04961, EC 1.3.1.9). Catalysed by enoyl-[acyl-carrier protein] reductase I: BVIR_1962, BVIR_3154. Alternatively: Decanoyl-[acp] + NADP+ <=> trans-Dec-2-enoyl-[acp] + NADPH + H+ (R04962, EC 1.3.1.10). Catalysed by enoyl-[acyl-carrier protein] reductase I: BVIR_1962, BVIR_3154.
Step 17: Decanoyl-[acp] + Malonyl-[acyl-carrier protein] <=> 3-Oxododecanoyl-[acp]. Decanoyl-[acp] + Malonyl-[acyl-carrier protein] <=> 3-Oxododecanoyl-[acp] + CO2 + Acyl-carrier protein (R04963, EC 2.3.1.179, 2.3.1.41). Catalysed by 3-oxoacyl-[acyl-carrier-protein] synthase I: BVIR_3153; 3-oxoacyl-[acyl-carrier-protein] synthase II: BVIR_1054, BVIR_1055, BVIR_345, BVIR_675.
Step 18: 3-Oxododecanoyl-[acp] <=> (3R)-3-Hydroxydodecanoyl-[acyl-carrier protein]. (3R)-3-Hydroxydodecanoyl-[acyl-carrier protein] + NADP+ <=> 3-Oxododecanoyl-[acp] + NADPH + H+ (R04964, EC 1.1.1.100). Catalysed by 3-oxoacyl-[acyl-carrier protein] reductase: BVIR_1053, BVIR_2998, BVIR_332, BVIR_673.
Step 19: (3R)-3-Hydroxydodecanoyl-[acyl-carrier protein] <=> trans-Dodec-2-enoyl-[acp]. (3R)-3-Hydroxydodecanoyl-[acyl-carrier protein] <=> trans-Dodec-2-enoyl-[acp] + H2O (R04965, EC 4.2.1.59). Catalysed by 3-hydroxyacyl-[acyl-carrier protein] dehydratase / trans-2-decenoyl-[acyl-carrier protein] isomerase: BVIR_3152; 3-hydroxyacyl-[acyl-carrier-protein] dehydratase: BVIR_1056, BVIR_2427.
Step 20: trans-Dodec-2-enoyl-[acp] <=> Dodecanoyl-[acyl-carrier protein]. Dodecanoyl-[acyl-carrier protein] + NAD+ <=> trans-Dodec-2-enoyl-[acp] + NADH + H+ (R04724, EC 1.3.1.9). Catalysed by enoyl-[acyl-carrier protein] reductase I: BVIR_1962, BVIR_3154. Alternatively: Dodecanoyl-[acyl-carrier protein] + NADP+ <=> trans-Dodec-2-enoyl-[acp] + NADPH + H+ (R04725, EC 1.3.1.10). Catalysed by enoyl-[acyl-carrier protein] reductase I: BVIR_1962, BVIR_3154.
Step 21: Dodecanoyl-[acyl-carrier protein] + Malonyl-[acyl-carrier protein] <=> 3-Oxotetradecanoyl-[acp]. Dodecanoyl-[acyl-carrier protein] + Malonyl-[acyl-carrier protein] <=> 3-Oxotetradecanoyl-[acp] + CO2 + Acyl-carrier protein (R04726, EC 2.3.1.179, 2.3.1.41). Catalysed by 3-oxoacyl-[acyl-carrier-protein] synthase I: BVIR_3153; 3-oxoacyl-[acyl-carrier-protein] synthase II: BVIR_1054, BVIR_1055, BVIR_345, BVIR_675.
Step 22: 3-Oxotetradecanoyl-[acp] <=> (3R)-3-Hydroxytetradecanoyl-[acyl-carrier protein]. (3R)-3-Hydroxytetradecanoyl-[acyl-carrier protein] + NADP+ <=> 3-Oxotetradecanoyl-[acp] + NADPH + H+ (R04566, EC 1.1.1.100). Catalysed by 3-oxoacyl-[acyl-carrier protein] reductase: BVIR_1053, BVIR_2998, BVIR_332, BVIR_673.
Step 23: (3R)-3-Hydroxytetradecanoyl-[acyl-carrier protein] <=> trans-Tetradec-2-enoyl-[acp]. (3R)-3-Hydroxytetradecanoyl-[acyl-carrier protein] <=> trans-Tetradec-2-enoyl-[acp] + H2O (R04568, EC 4.2.1.59). Catalysed by 3-hydroxyacyl-[acyl-carrier protein] dehydratase / trans-2-decenoyl-[acyl-carrier protein] isomerase: BVIR_3152; 3-hydroxyacyl-[acyl-carrier-protein] dehydratase: BVIR_1056, BVIR_2427.
Step 24: trans-Tetradec-2-enoyl-[acp] <=> Tetradecanoyl-[acp]. Tetradecanoyl-[acp] + NAD+ <=> trans-Tetradec-2-enoyl-[acp] + NADH + H+ (R04966, EC 1.3.1.9). Catalysed by enoyl-[acyl-carrier protein] reductase I: BVIR_1962, BVIR_3154. Alternatively: Tetradecanoyl-[acp] + NADP+ <=> trans-Tetradec-2-enoyl-[acp] + NADPH + H+ (R04967, EC 1.3.1.10). Catalysed by enoyl-[acyl-carrier protein] reductase I: BVIR_1962, BVIR_3154.
Step 25: Tetradecanoyl-[acp] + Malonyl-[acyl-carrier protein] <=> 3-Oxohexadecanoyl-[acp]. Tetradecanoyl-[acp] + Malonyl-[acyl-carrier protein] <=> 3-Oxohexadecanoyl-[acp] + CO2 + Acyl-carrier protein (R04968, EC 2.3.1.179, 2.3.1.41). Catalysed by 3-oxoacyl-[acyl-carrier-protein] synthase I: BVIR_3153; 3-oxoacyl-[acyl-carrier-protein] synthase II: BVIR_1054, BVIR_1055, BVIR_345, BVIR_675.
Step 26: 3-Oxohexadecanoyl-[acp] <=> (3R)-3-Hydroxypalmitoyl-[acyl-carrier protein]. (3R)-3-Hydroxypalmitoyl-[acyl-carrier protein] + NADP+ <=> 3-Oxohexadecanoyl-[acp] + NADPH + H+ (R04543, EC 1.1.1.100). Catalysed by 3-oxoacyl-[acyl-carrier protein] reductase: BVIR_1053, BVIR_2998, BVIR_332, BVIR_673.
Step 27: (3R)-3-Hydroxypalmitoyl-[acyl-carrier protein] <=> trans-Hexadec-2-enoyl-[acp]. (3R)-3-Hydroxypalmitoyl-[acyl-carrier protein] <=> trans-Hexadec-2-enoyl-[acp] + H2O (R04544, EC 4.2.1.59). Catalysed by 3-hydroxyacyl-[acyl-carrier protein] dehydratase / trans-2-decenoyl-[acyl-carrier protein] isomerase: BVIR_3152; 3-hydroxyacyl-[acyl-carrier-protein] dehydratase: BVIR_1056, BVIR_2427.
Step 28: trans-Hexadec-2-enoyl-[acp] <=> Hexadecanoyl-[acp]. Hexadecanoyl-[acp] + NAD+ <=> trans-Hexadec-2-enoyl-[acp] + NADH + H+ (R04969, EC 1.3.1.9). Catalysed by enoyl-[acyl-carrier protein] reductase I: BVIR_1962, BVIR_3154. Alternatively: Hexadecanoyl-[acp] + NADP+ <=> trans-Hexadec-2-enoyl-[acp] + NADPH + H+ (R04970, EC 1.3.1.10). Catalysed by enoyl-[acyl-carrier protein] reductase I: BVIR_1962, BVIR_3154.

[Citrate cycle (TCA cycle, Krebs cycle) (module M00009, complete in this genome)]
Step 1: Acetyl-CoA + Oxaloacetate <=> Citrate. Citrate + CoA <=> Acetyl-CoA + H2O + Oxaloacetate (R00351, EC 2.3.3.1, 2.3.3.5). Catalysed by citrate synthase: BVIR_2423; 2-methylcitrate synthase: BVIR_2103.
Step 2: Citrate <=> Isocitrate. Citrate <=> cis-Aconitate + H2O (R01325, EC 4.2.1.3). Catalysed by aconitate hydratase A / 2-methylisocitrate dehydratase: BVIR_6. Then: Isocitrate <=> cis-Aconitate + H2O (R01900, EC 4.2.1.3). Catalysed by aconitate hydratase A / 2-methylisocitrate dehydratase: BVIR_6. Alternatively: Citrate <=> Isocitrate (R01324, EC 4.2.1.3). Catalysed by aconitate hydratase A / 2-methylisocitrate dehydratase: BVIR_6.
Step 3: Isocitrate <=> 2-Oxoglutarate. Isocitrate + NADP+ <=> Oxalosuccinate + NADPH + H+ (R01899, EC 1.1.1.42). Catalysed by isocitrate dehydrogenase: BVIR_1017. Then: Oxalosuccinate <=> 2-Oxoglutarate + CO2 (R00268, EC 1.1.1.42). Catalysed by isocitrate dehydrogenase: BVIR_1017. Alternatively: Isocitrate + NADP+ <=> 2-Oxoglutarate + CO2 + NADPH + H+ (R00267, EC 1.1.1.42). Catalysed by isocitrate dehydrogenase: BVIR_1017.
Step 4: 2-Oxoglutarate + Enzyme N6-(lipoyl)lysine => [Dihydrolipoyllysine-residue succinyltransferase] S-succinyldihydrolipoyllysine. 2-Oxoglutarate + Thiamin diphosphate <=> 3-Carboxy-1-hydroxypropyl-ThPP + CO2 (R00621, EC 1.2.4.2). Catalysed by 2-oxoglutarate dehydrogenase E1 component: BVIR_2645. Then: 3-Carboxy-1-hydroxypropyl-ThPP + Enzyme N6-(lipoyl)lysine <=> [Dihydrolipoyllysine-residue succinyltransferase] S-succinyldihydrolipoyllysine + Thiamin diphosphate (R03316, EC 1.2.4.2). Catalysed by 2-oxoglutarate dehydrogenase E1 component: BVIR_2645. Alternatively: 2-Oxoglutarate + Enzyme N6-(lipoyl)lysine <=> [Dihydrolipoyllysine-residue succinyltransferase] S-succinyldihydrolipoyllysine + CO2 (R01700, EC 1.2.4.2). Catalysed by 2-oxoglutarate dehydrogenase E1 component: BVIR_2645.
Step 5: [Dihydrolipoyllysine-residue succinyltransferase] S-succinyldihydrolipoyllysine => Succinyl-CoA + Enzyme N6-(dihydrolipoyl)lysine. Succinyl-CoA + Enzyme N6-(dihydrolipoyl)lysine <=> CoA + [Dihydrolipoyllysine-residue succinyltransferase] S-succinyldihydrolipoyllysine (R02570, EC 2.3.1.61). Catalysed by 2-oxoglutarate dehydrogenase E2 component (dihydrolipoamide succinyltransferase): BVIR_2644.
Step 6: Enzyme N6-(dihydrolipoyl)lysine <=> Enzyme N6-(lipoyl)lysine. Enzyme N6-(dihydrolipoyl)lysine + NAD+ <=> Enzyme N6-(lipoyl)lysine + NADH + H+ (R07618, EC 1.8.1.4). Catalysed by dihydrolipoyl dehydrogenase: BVIR_1925, BVIR_2641.
Alternative to steps 4-5: 2-Oxoglutarate <=> Succinyl-CoA. 2 Reduced ferredoxin + Succinyl-CoA + CO2 + 2 H+ <=> 2 Oxidized ferredoxin + 2-Oxoglutarate + CoA (R01197, EC 1.2.7.11, 1.2.7.3). Catalysed by 2-oxoglutarate/2-oxoacid ferredoxin oxidoreductase subunit alpha: BVIR_456; 2-oxoglutarate/2-oxoacid ferredoxin oxidoreductase subunit beta: BVIR_455; 2-oxoglutarate ferredoxin oxidoreductase subunit gamma: BVIR_454.
Step 7: Succinyl-CoA <=> Succinate. ATP + Succinate + CoA <=> ADP + Orthophosphate + Succinyl-CoA (R00405, EC 6.2.1.5). Catalysed by succinyl-CoA synthetase alpha subunit: BVIR_2646; succinyl-CoA synthetase beta subunit: BVIR_2647. Alternatively: Succinyl-CoA + Acetate <=> Acetyl-CoA + Succinate (R10343, EC 2.8.3.18). Catalysed by succinyl-CoA:acetate CoA-transferase: BVIR_1907.
Step 8: Succinate <=> Fumarate. Quinone + Succinate <=> Hydroquinone + Fumarate (R02164, EC 1.3.5.1). Catalysed by succinate dehydrogenase flavoprotein subunit: BVIR_2656; succinate dehydrogenase iron-sulfur subunit: BVIR_2654; succinate dehydrogenase cytochrome b subunit: BVIR_2658; succinate dehydrogenase membrane anchor subunit: BVIR_2657; succinate dehydrogenase flavoprotein subunit: BVIR_2961; succinate dehydrogenase iron-sulfur subunit: BVIR_2962; succinate dehydrogenase subunit C: BVIR_2963; succinate dehydrogenase subunit D: BVIR_2964.
Step 9: Fumarate <=> (S)-Malate. (S)-Malate <=> Fumarate + H2O (R01082, EC 4.2.1.2). Catalysed by fumarate hydratase, class II: BVIR_2912.
Step 10: (S)-Malate <=> Oxaloacetate. (S)-Malate + NAD+ <=> Oxaloacetate + NADH + H+ (R00342, EC 1.1.1.37). Catalysed by malate dehydrogenase: BVIR_2648.

[Reductive pentose phosphate cycle (Calvin cycle) (module M00165, complete in this genome)]
Step 1: CO2 + D-Ribulose 1,5-bisphosphate <=> 3-Phospho-D-glycerate. D-Ribulose 1,5-bisphosphate + CO2 + H2O <=> 2 3-Phospho-D-glycerate (R00024, EC 4.1.1.39). Catalysed by ribulose-bisphosphate carboxylase large chain: BVIR_1439, BVIR_587; ribulose-bisphosphate carboxylase small chain: BVIR_586.
Step 2: 3-Phospho-D-glycerate <=> 3-Phospho-D-glyceroyl phosphate. ATP + 3-Phospho-D-glycerate <=> ADP + 3-Phospho-D-glyceroyl phosphate (R01512, EC 2.7.2.3). Catalysed by phosphoglycerate kinase: BVIR_236.
Step 3: 3-Phospho-D-glyceroyl phosphate <=> D-Glyceraldehyde 3-phosphate. D-Glyceraldehyde 3-phosphate + Orthophosphate + NAD+ <=> 3-Phospho-D-glyceroyl phosphate + NADH + H+ (R01061, EC 1.2.1.12). Catalysed by glyceraldehyde 3-phosphate dehydrogenase (phosphorylating): BVIR_237.
Step 4: D-Glyceraldehyde 3-phosphate <=> Glycerone phosphate (R01015, EC 5.3.1.1). Catalysed by triosephosphate isomerase (TIM): BVIR_1605.
Step 5: D-Glyceraldehyde 3-phosphate + Glycerone phosphate <=> D-Fructose 1,6-bisphosphate. D-Fructose 1,6-bisphosphate <=> Glycerone phosphate + D-Glyceraldehyde 3-phosphate (R01068, EC 4.1.2.13). Catalysed by fructose-bisphosphate aldolase, class II: BVIR_581.
Step 6: D-Fructose 1,6-bisphosphate <=> D-Fructose 6-phosphate. D-Fructose 1,6-bisphosphate + H2O <=> D-Fructose 6-phosphate + Orthophosphate (R00762, EC 3.1.3.11). Catalysed by fructose-1,6-bisphosphatase I: BVIR_584; fructose-1,6-bisphosphatase II / sedoheptulose-1,7-bisphosphatase: BVIR_1757.
Step 7: D-Fructose 6-phosphate + D-Glyceraldehyde 3-phosphate <=> D-Erythrose 4-phosphate + D-Xylulose 5-phosphate (R01067, EC 2.2.1.1). Catalysed by transketolase: BVIR_1972, BVIR_582.
Step 8: D-Erythrose 4-phosphate + Glycerone phosphate <=> Sedoheptulose 1,7-bisphosphate. Sedoheptulose 1,7-bisphosphate <=> Glycerone phosphate + D-Erythrose 4-phosphate (R01829, EC 4.1.2.13). Catalysed by fructose-bisphosphate aldolase, class II: BVIR_581.
Step 9: From the product of step 7: D-Erythrose 4-phosphate + D-Fructose 6-phosphate <=> Sedoheptulose 7-phosphate + D-Glyceraldehyde 3-phosphate. Sedoheptulose 7-phosphate + D-Glyceraldehyde 3-phosphate <=> D-Erythrose 4-phosphate + D-Fructose 6-phosphate (R08575, EC 2.2.1.2). Catalysed by transaldolase: BVIR_929.
Step 10: From the product of step 8: Sedoheptulose 1,7-bisphosphate <=> Sedoheptulose 7-phosphate. Sedoheptulose 1,7-bisphosphate + H2O <=> Sedoheptulose 7-phosphate + Orthophosphate (R01845, EC 3.1.3.11, 3.1.3.37). Catalysed by fructose-1,6-bisphosphatase II / sedoheptulose-1,7-bisphosphatase: BVIR_1757.
Step 11: Sedoheptulose 7-phosphate + D-Glyceraldehyde 3-phosphate <=> D-Ribose 5-phosphate + D-Xylulose 5-phosphate (R01641, EC 2.2.1.1). Catalysed by transketolase: BVIR_1972, BVIR_582.
Step 12: D-Ribose 5-phosphate <=> D-Ribulose 5-phosphate (R01056, EC 5.3.1.6). Catalysed by ribose 5-phosphate isomerase A: BVIR_792.
Step 13: From the product of step 11: D-Xylulose 5-phosphate <=> D-Ribulose 5-phosphate. D-Ribulose 5-phosphate <=> D-Xylulose 5-phosphate (R01529, EC 5.1.3.1). Catalysed by ribulose-phosphate 3-epimerase: BVIR_580.
Step 14: D-Ribulose 5-phosphate <=> D-Ribulose 1,5-bisphosphate. ATP + D-Ribulose 5-phosphate <=> ADP + D-Ribulose 1,5-bisphosphate (R01523, EC 2.7.1.19). Catalysed by phosphoribulokinase: BVIR_583.

[De novo purine biosynthesis, PRPP + glutamine => IMP (module M00048, complete in this genome)]
Step 1: 5-Phospho-alpha-D-ribose 1-diphosphate + L-Glutamine <=> 5-Phosphoribosylamine. 5-Phosphoribosylamine + Diphosphate + L-Glutamate <=> L-Glutamine + 5-Phospho-alpha-D-ribose 1-diphosphate + H2O (R01072, EC 2.4.2.14). Catalysed by amidophosphoribosyltransferase: BVIR_663.
Step 2: 5-Phosphoribosylamine <=> 5'-Phosphoribosylglycinamide. ATP + 5-Phosphoribosylamine + Glycine <=> ADP + Orthophosphate + 5'-Phosphoribosylglycinamide (R04144, EC 6.3.4.13). Catalysed by phosphoribosylamine---glycine ligase: BVIR_552.
Step 3: 5'-Phosphoribosylglycinamide <=> 5'-Phosphoribosyl-N-formylglycinamide. 10-Formyltetrahydrofolate + 5'-Phosphoribosylglycinamide <=> Tetrahydrofolate + 5'-Phosphoribosyl-N-formylglycinamide (R04325, EC 2.1.2.2). Catalysed by phosphoribosylglycinamide formyltransferase 1: BVIR_1074. Alternatively: Formate + ATP + 5'-Phosphoribosylglycinamide <=> ADP + Orthophosphate + 5'-Phosphoribosyl-N-formylglycinamide (R06974, EC 6.3.1.21). Catalysed by phosphoribosylglycinamide formyltransferase 2: BVIR_179.
Step 4: 5'-Phosphoribosyl-N-formylglycinamide <=> 2-(Formamido)-N1-(5'-phosphoribosyl)acetamidine. ATP + 5'-Phosphoribosyl-N-formylglycinamide + L-Glutamine + H2O <=> ADP + Orthophosphate + 2-(Formamido)-N1-(5'-phosphoribosyl)acetamidine + L-Glutamate (R04463, EC 6.3.5.3). Catalysed by phosphoribosylformylglycinamidine synthase subunit PurS: BVIR_1029; phosphoribosylformylglycinamidine synthase subunit PurQ / glutaminase: BVIR_1028; phosphoribosylformylglycinamidine synthase subunit PurL: BVIR_1026.
Step 5: 2-(Formamido)-N1-(5'-phosphoribosyl)acetamidine <=> Aminoimidazole ribotide. ATP + 2-(Formamido)-N1-(5'-phosphoribosyl)acetamidine <=> ADP + Orthophosphate + Aminoimidazole ribotide (R04208, EC 6.3.3.1). Catalysed by phosphoribosylformylglycinamidine cyclo-ligase: BVIR_1075.
Step 6: Aminoimidazole ribotide <=> 5-Carboxyamino-1-(5-phospho-D-ribosyl)imidazole. ATP + Aminoimidazole ribotide + HCO3- <=> ADP + Orthophosphate + 5-Carboxyamino-1-(5-phospho-D-ribosyl)imidazole (R07404, EC 6.3.4.18). Catalysed by 5-(carboxyamino)imidazole ribonucleotide synthase: BVIR_2733.
Step 7: 5-Carboxyamino-1-(5-phospho-D-ribosyl)imidazole <=> 1-(5-Phospho-D-ribosyl)-5-amino-4-imidazolecarboxylate (R07405, EC 5.4.99.18). Catalysed by 5-(carboxyamino)imidazole ribonucleotide mutase: BVIR_2734.
Step 8: 1-(5-Phospho-D-ribosyl)-5-amino-4-imidazolecarboxylate <=> 1-(5'-Phosphoribosyl)-5-amino-4-(N-succinocarboxamide)-imidazole. ATP + 1-(5-Phospho-D-ribosyl)-5-amino-4-imidazolecarboxylate + L-Aspartate <=> ADP + Orthophosphate + 1-(5'-Phosphoribosyl)-5-amino-4-(N-succinocarboxamide)-imidazole (R04591, EC 6.3.2.6). Catalysed by phosphoribosylaminoimidazole-succinocarboxamide synthase: BVIR_1030.
Step 9: 1-(5'-Phosphoribosyl)-5-amino-4-(N-succinocarboxamide)-imidazole <=> 1-(5'-Phosphoribosyl)-5-amino-4-imidazolecarboxamide. 1-(5'-Phosphoribosyl)-5-amino-4-(N-succinocarboxamide)-imidazole <=> Fumarate + 1-(5'-Phosphoribosyl)-5-amino-4-imidazolecarboxamide (R04559, EC 4.3.2.2). Catalysed by adenylosuccinate lyase: BVIR_1032.
Step 10: 1-(5'-Phosphoribosyl)-5-amino-4-imidazolecarboxamide <=> 1-(5'-Phosphoribosyl)-5-formamido-4-imidazolecarboxamide. 10-Formyltetrahydrofolate + 1-(5'-Phosphoribosyl)-5-amino-4-imidazolecarboxamide <=> Tetrahydrofolate + 1-(5'-Phosphoribosyl)-5-formamido-4-imidazolecarboxamide (R04560, EC 2.1.2.3). Catalysed by phosphoribosylaminoimidazolecarboxamide formyltransferase / IMP cyclohydrolase: BVIR_3320.
Step 11: 1-(5'-Phosphoribosyl)-5-formamido-4-imidazolecarboxamide <=> IMP. IMP + H2O <=> 1-(5'-Phosphoribosyl)-5-formamido-4-imidazolecarboxamide (R01127, EC 3.5.4.10). Catalysed by phosphoribosylaminoimidazolecarboxamide formyltransferase / IMP cyclohydrolase: BVIR_3320.

[Valine/isoleucine biosynthesis, pyruvate => valine / 2-oxobutanoate => isoleucine (module M00019, complete in this genome)]
Step 1: Pyruvate <=> (S)-2-Acetolactate. (S)-2-Acetolactate + CO2 <=> 2 Pyruvate (R00226, EC 2.2.1.6). Catalysed by acetolactate synthase I/II/III large subunit: BVIR_3014; acetolactate synthase I/III small subunit: BVIR_3013.
Step 2: (S)-2-Acetolactate <=> 3-Hydroxy-3-methyl-2-oxobutanoic acid (R05071, EC 1.1.1.86). Catalysed by ketol-acid reductoisomerase: BVIR_3012.
Step 3: 3-Hydroxy-3-methyl-2-oxobutanoic acid => (R)-2,3-Dihydroxy-3-methylbutanoate. (R)-2,3-Dihydroxy-3-methylbutanoate + NADP+ <=> 3-Hydroxy-3-methyl-2-oxobutanoic acid + NADPH + H+ (R04440, EC 1.1.1.86). Catalysed by ketol-acid reductoisomerase: BVIR_3012.
Alternative to steps 2-3: (S)-2-Acetolactate => (R)-2,3-Dihydroxy-3-methylbutanoate. (R)-2,3-Dihydroxy-3-methylbutanoate + NADP+ <=> (S)-2-Acetolactate + NADPH + H+ (R04439, EC 1.1.1.86). Catalysed by ketol-acid reductoisomerase: BVIR_3012.
Step 4: (R)-2,3-Dihydroxy-3-methylbutanoate <=> 3-Methyl-2-oxobutanoic acid. (R)-2,3-Dihydroxy-3-methylbutanoate <=> 3-Methyl-2-oxobutanoic acid + H2O (R04441, EC 4.2.1.9). Catalysed by dihydroxy-acid dehydratase: BVIR_735.
Step 5: 3-Methyl-2-oxobutanoic acid <=> L-Valine. L-Valine + 2-Oxoglutarate <=> 3-Methyl-2-oxobutanoic acid + L-Glutamate (R01214, EC 2.6.1.42). Catalysed by branched-chain amino acid aminotransferase: BVIR_2453.
Step 6: New starting compound: 2-Oxobutanoate <=> (S)-2-Aceto-2-hydroxybutanoate. Pyruvate + 2-Oxobutanoate <=> (S)-2-Aceto-2-hydroxybutanoate + CO2 (R08648, EC 2.2.1.6). Catalysed by acetolactate synthase I/II/III large subunit: BVIR_3014; acetolactate synthase I/III small subunit: BVIR_3013.
Step 7: (S)-2-Aceto-2-hydroxybutanoate <=> (R)-3-Hydroxy-3-methyl-2-oxopentanoate (R05069, EC 1.1.1.86). Catalysed by ketol-acid reductoisomerase: BVIR_3012.
Step 8: (R)-3-Hydroxy-3-methyl-2-oxopentanoate => (R)-2,3-Dihydroxy-3-methylpentanoate. (R)-2,3-Dihydroxy-3-methylpentanoate + NADP+ <=> (R)-3-Hydroxy-3-methyl-2-oxopentanoate + NADPH + H+ (R05068, EC 1.1.1.86). Catalysed by ketol-acid reductoisomerase: BVIR_3012.
Step 9: (R)-2,3-Dihydroxy-3-methylpentanoate <=> (S)-3-Methyl-2-oxopentanoic acid. (R)-2,3-Dihydroxy-3-methylpentanoate <=> (S)-3-Methyl-2-oxopentanoic acid + H2O (R05070, EC 4.2.1.9). Catalysed by dihydroxy-acid dehydratase: BVIR_735.
Step 10: (S)-3-Methyl-2-oxopentanoic acid <=> L-Isoleucine. L-Isoleucine + 2-Oxoglutarate <=> (S)-3-Methyl-2-oxopentanoic acid + L-Glutamate (R02199, EC 2.6.1.42). Catalysed by branched-chain amino acid aminotransferase: BVIR_2453.

[Histidine biosynthesis, PRPP => histidine (module M00026, complete in this genome)]
Step 1: 5-Phospho-alpha-D-ribose 1-diphosphate <=> 1-(5-Phospho-D-ribosyl)-ATP. 1-(5-Phospho-D-ribosyl)-ATP + Diphosphate <=> ATP + 5-Phospho-alpha-D-ribose 1-diphosphate (R01071, EC 2.4.2.17). Catalysed by ATP phosphoribosyltransferase: BVIR_429; ATP phosphoribosyltransferase regulatory subunit: BVIR_430.
Step 2: 1-(5-Phospho-D-ribosyl)-ATP <=> Phosphoribosyl-AMP. 1-(5-Phospho-D-ribosyl)-ATP + H2O <=> Phosphoribosyl-AMP + Diphosphate (R04035, EC 3.6.1.31). Catalysed by phosphoribosyl-ATP pyrophosphohydrolase: BVIR_3270.
Step 3: Phosphoribosyl-AMP <=> 5-(5-Phospho-D-ribosylaminoformimino)-1-(5-phosphoribosyl)-imidazole-4-carboxamide. Phosphoribosyl-AMP + H2O <=> 5-(5-Phospho-D-ribosylaminoformimino)-1-(5-phosphoribosyl)-imidazole-4-carboxamide (R04037, EC 3.5.4.19). Catalysed by phosphoribosyl-AMP cyclohydrolase: BVIR_1780.
Step 4: 5-(5-Phospho-D-ribosylaminoformimino)-1-(5-phosphoribosyl)-imidazole-4-carboxamide <=> N-(5'-Phospho-D-1'-ribulosylformimino)-5-amino-1-(5''-phospho-D-ribosyl)-4-imidazolecarboxamide (R04640, EC 5.3.1.16). Catalysed by phosphoribosylformimino-5-aminoimidazole carboxamide ribotide isomerase: BVIR_3272.
Step 5: N-(5'-Phospho-D-1'-ribulosylformimino)-5-amino-1-(5''-phospho-D-ribosyl)-4-imidazolecarboxamide <=> D-erythro-1-(Imidazol-4-yl)glycerol 3-phosphate. N-(5'-Phospho-D-1'-ribulosylformimino)-5-amino-1-(5''-phospho-D-ribosyl)-4-imidazolecarboxamide + L-Glutamine <=> D-erythro-1-(Imidazol-4-yl)glycerol 3-phosphate + 1-(5'-Phosphoribosyl)-5-amino-4-imidazolecarboxamide + L-Glutamate (R04558, EC 4.3.2.10). Catalysed by imidazole glycerol-phosphate synthase subunit HisF: BVIR_3271; imidazole glycerol-phosphate synthase subunit HisH: BVIR_3273.
Step 6: D-erythro-1-(Imidazol-4-yl)glycerol 3-phosphate <=> 3-(Imidazol-4-yl)-2-oxopropyl phosphate. D-erythro-1-(Imidazol-4-yl)glycerol 3-phosphate <=> 3-(Imidazol-4-yl)-2-oxopropyl phosphate + H2O (R03457, EC 4.2.1.19). Catalysed by imidazoleglycerol-phosphate dehydratase: BVIR_3275.
Step 7: 3-(Imidazol-4-yl)-2-oxopropyl phosphate <=> L-Histidinol phosphate. L-Histidinol phosphate + 2-Oxoglutarate <=> 3-(Imidazol-4-yl)-2-oxopropyl phosphate + L-Glutamate (R03243, EC 2.6.1.9). Catalysed by histidinol-phosphate aminotransferase: BVIR_156.
Step 8: L-Histidinol phosphate <=> L-Histidinol. L-Histidinol phosphate + H2O <=> L-Histidinol + Orthophosphate (R03013, EC 3.1.3.15). Catalysed by histidinol-phosphatase: BVIR_2563.
Step 9: L-Histidinol <=> L-Histidinal. L-Histidinol + NAD+ <=> L-Histidinal + NADH + H+ (R03012, EC 1.1.1.23). Catalysed by histidinol dehydrogenase: BVIR_739.
Step 10: L-Histidinal <=> L-Histidine. L-Histidinal + H2O + NAD+ <=> L-Histidine + NADH + H+ (R01163, EC 1.1.1.23). Catalysed by histidinol dehydrogenase: BVIR_739.

[Glycolysis (Embden-Meyerhof pathway), glucose => pyruvate (module M00001, complete in this genome)]
Step 1: alpha-D-Glucose <=> alpha-D-Glucose 6-phosphate. ATP + alpha-D-Glucose <=> ADP + alpha-D-Glucose 6-phosphate (R01786, EC 2.7.1.2). Catalysed by glucokinase: BVIR_2868.
Step 2: alpha-D-Glucose 6-phosphate <=> D-Fructose 6-phosphate (R13199, EC 5.3.1.9). Catalysed by glucose-6-phosphate isomerase: BVIR_2795.
Step 3: D-Fructose 6-phosphate <=> D-Fructose 1,6-bisphosphate. ATP + D-Fructose 6-phosphate <=> ADP + D-Fructose 1,6-bisphosphate (R00756, EC 2.7.1.11). Catalysed by 6-phosphofructokinase 2: BVIR_3069.
Step 4: D-Fructose 1,6-bisphosphate <=> Glycerone phosphate + D-Glyceraldehyde 3-phosphate. Reaction R01068 (BVIR_581), as in step 5 of module M00165.
Step 5: Glycerone phosphate <=> D-Glyceraldehyde 3-phosphate. Reaction R01015 (BVIR_1605), as in step 4 of module M00165.
Step 6: D-Glyceraldehyde 3-phosphate <=> 3-Phospho-D-glyceroyl phosphate. Reaction R01061 (BVIR_237), as in step 3 of module M00165.
Step 7: 3-Phospho-D-glyceroyl phosphate <=> 3-Phospho-D-glycerate. Reaction R01512 (BVIR_236), as in step 2 of module M00165.
Step 8: 3-Phospho-D-glycerate <=> 2-Phospho-D-glycerate. 2-Phospho-D-glycerate <=> 3-Phospho-D-glycerate (R01518, EC 5.4.2.11). Catalysed by 2,3-bisphosphoglycerate-dependent phosphoglycerate mutase: BVIR_2930.
Step 9: 2-Phospho-D-glycerate <=> Phosphoenolpyruvate. 2-Phospho-D-glycerate <=> Phosphoenolpyruvate + H2O (R00658, EC 4.2.1.11). Catalysed by enolase 1/2/3: BVIR_1930.
Step 10: Phosphoenolpyruvate <=> Pyruvate. ATP + Pyruvate <=> ADP + Phosphoenolpyruvate (R00200, EC 2.7.1.40). Catalysed by pyruvate kinase: BVIR_3018.

[Lysine biosynthesis, succinyl-DAP pathway, aspartate => lysine (module M00016, complete in this genome)]
Step 1: L-Aspartate <=> 4-Phospho-L-aspartate. ATP + L-Aspartate <=> ADP + 4-Phospho-L-aspartate (R00480, EC 2.7.2.4). Catalysed by aspartate kinase: BVIR_299.
Step 2: 4-Phospho-L-aspartate <=> L-Aspartate 4-semialdehyde. L-Aspartate 4-semialdehyde + Orthophosphate + NADP+ <=> 4-Phospho-L-aspartate + NADPH + H+ (R02291, EC 1.2.1.11). Catalysed by aspartate-semialdehyde dehydrogenase: BVIR_3302.
Step 3: L-Aspartate 4-semialdehyde <=> (2S,4S)-4-Hydroxy-2,3,4,5-tetrahydrodipicolinate. L-Aspartate 4-semialdehyde + Pyruvate <=> (2S,4S)-4-Hydroxy-2,3,4,5-tetrahydrodipicolinate + H2O (R10147, EC 4.3.3.7). Catalysed by 4-hydroxy-tetrahydrodipicolinate synthase: BVIR_2259.
Step 4: (2S,4S)-4-Hydroxy-2,3,4,5-tetrahydrodipicolinate <=> 2,3,4,5-Tetrahydrodipicolinate. 2,3,4,5-Tetrahydrodipicolinate + NAD+ + H2O <=> (2S,4S)-4-Hydroxy-2,3,4,5-tetrahydrodipicolinate + NADH + H+ (R04198, EC 1.17.1.8). Catalysed by 4-hydroxy-tetrahydrodipicolinate reductase: BVIR_2931. Alternatively: 2,3,4,5-Tetrahydrodipicolinate + NADP+ + H2O <=> (2S,4S)-4-Hydroxy-2,3,4,5-tetrahydrodipicolinate + NADPH + H+ (R04199, EC 1.17.1.8). Catalysed by 4-hydroxy-tetrahydrodipicolinate reductase: BVIR_2931.
Step 5: 2,3,4,5-Tetrahydrodipicolinate <=> N-Succinyl-2-L-amino-6-oxoheptanedioate. Succinyl-CoA + 2,3,4,5-Tetrahydrodipicolinate + H2O <=> CoA + N-Succinyl-2-L-amino-6-oxoheptanedioate (R04365, EC 2.3.1.117). Catalysed by 2,3,4,5-tetrahydropyridine-2,6-dicarboxylate N-succinyltransferase: BVIR_537.
Step 6: N-Succinyl-2-L-amino-6-oxoheptanedioate <=> N-Succinyl-LL-2,6-diaminoheptanedioate. N-Succinyl-LL-2,6-diaminoheptanedioate + 2-Oxoglutarate <=> N-Succinyl-2-L-amino-6-oxoheptanedioate + L-Glutamate (R04475, EC 2.6.1.17). Catalysed by acetylornithine/N-succinyldiaminopimelate aminotransferase: BVIR_3200; N-succinyldiaminopimelate aminotransferase: BVIR_364.
